AGORA2 Vibrio parahaemolyticus 10329: Tyrosine metabolism
Organism: Vibrio parahaemolyticus 10329
7 reactions and 7 genes.

- 5-Carboxymethyl-2-hydroxymuconate ⇌ 5-Carboxy-2-oxohept-3-enedioate in the cytosol. 5 carboxymethyl 2 hydroxymuconate delta isomerase (EC 5.3.3.10), encoded by LG43_RS11530.
- 4-hydroxyphenylacetate + ATP + CoA ⇌ AMP + 4-Hydroxyphenylacetyl-CoA + Diphosphate in the cytosol. phenylacetate-CoA ligase (hydroxyphenylacetate) (EC 6.2.1.-), no gene assigned.
- 3-(4-hydroxyphenyl)pyruvate + CoA + Oxidized ferredoxin + H+ ⇌ CO2 + Reduced ferredoxin + 4-Hydroxyphenylacetyl-CoA in the cytosol. indolepyruvate ferredoxin oxidoreductase (hydroxyphenylpyvurate) (EC 1.2.7.8), no gene assigned.
- NAD+ + Prephenate → 3-(4-hydroxyphenyl)pyruvate + CO2 + NADH in the cytosol. prephenate dehydrogenase (EC 1.3.1.12), encoded by LG43_RS12855.
- 3-(4-hydroxyphenyl)pyruvate + O2 → CO2 + homogentisate in the cytosol. 4-Hydroxyphenylpyruvate:Oxygen Oxidoreductase (EC 1.13.11.27), encoded by LG43_RS05475.
- 2-Oxoglutarate + L-tyrosine ⇌ 3-(4-hydroxyphenyl)pyruvate + L-glutamate in the cytosol. Tyrosine Transaminase (EC 2.6.1.1, 2.6.1.5, 2.6.1.57, 2.6.1.9), encoded by (LG43_RS03655 or LG43_RS18475 or LG43_RS07440) or (unknown gene and LG43_RS06490).
- NADP+ + Prephenate → 3-(4-hydroxyphenyl)pyruvate + CO2 + NADPH in the cytosol. PrephenateNADP+ oxidoreductase(decarboxylating) (EC 1.3.1.13), encoded by LG43_RS12855.

Genes: LG43_RS05475, LG43_RS11530, LG43_RS12855, LG43_RS03655, LG43_RS18475, LG43_RS07440, LG43_RS06490